Bacteroides dorei DSM 17855 (cgj-tang/MAMBO_MCMC_run): Amino Acid Metabolism
Organism: Phocaeicola dorei DSM 17855
3 reactions and 4 genes.
The model file names no subsystems; reactions are grouped by the subsystem or pathway that their identifiers have in BiGG, VMH, KEGG or MetaCyc, so a group may be only a fragment of its pathway.

- (S)-2-Acetolactate + Thiamine diphosphate <=> Hydroxy ethyl Thiamin diphosphate + pyruvate in the cytosol. 2-Acetolactate pyruvate-lyase (carboxylating) (EC 2.2.1.6), encoded by 483217.6.peg.3778 [g37] and 483217.6.peg.3779 [g38].
- L-Glutamate 5-semialdehyde + H2O + NAD+ => L-glutamate(1-) + 2 H+ + NADH in the cytosol. 1-pyrroline-5-carboxylate dehydrogenase (EC 1.5.1.12), encoded by 0000000.0.peg.1387 [g539].
- N(2)-acetyl-L-ornithine + L-glutamate(1-) <=> N-acetyl-L-glutamate(2-) + Ornithine in the cytosol. ornithine transacetylase (EC 2.3.1.35), encoded by 483217.6.peg.1776 [g537].